4-hydroxybenzoate biosynthesis I (eukaryotes) in an organism or community that the file does not name
Subsystem of C_beijerinckii_13821 (DriesClose/Validation-PaRMMoSaHN), a genome-scale metabolic model of an organism or community that the file does not name. It holds 14 reactions and 7 genes.

1. L-Tryptophan:2-oxoglutarate aminotransferase (rxn00483_c0), EC 2.6.1.1, 2.6.1.57, 2.6.1.27
   2-Oxoglutarate + L-Tryptophan ⇌ L-Glutamate + Indolepyruvate  (cytosol)
   Genes: EGBHEG_00200 or EGBHEG_09735 or EGBHEG_10665

2. 5-Hydroxy-L-tryptophan:2-oxoglutarate aminotransferase (rxn01947_c0), EC 2.6.1.1, 2.6.1.57, 2.6.1.27
   2-Oxoglutarate + 5-Hydroxy-L-tryptophan ⇌ L-Glutamate + 5-Hydroxyindolepyruvate  (cytosol)
   Genes: EGBHEG_00200 or EGBHEG_09735 or EGBHEG_10665

3. Indolelactate:NAD+ oxidoreductase (rxn01447_c0), EC 1.1.1.110, 1.1.1.222
   NAD + Indolelactate ⇌ H+ + NADH + Indolepyruvate  (cytosol)
   Genes: EGBHEG_21415

4. 4-hydroxybenzaldehyde:NAD+ oxidoreductase (rxn00957_c0), EC 1.2.1.64
   H2O + NAD + p-Hydroxybenzaldehyde ⇌ 2 H+ + NADH + 4-Hydroxybenzoate  (cytosol)
   Genes: EGBHEG_04120 or EGBHEG_26430 or EGBHEG_26450

5. Phenyllactate:NAD+ oxidoreductase (rxn00997_c0), EC 1.1.1.110, 1.1.1.222
   NAD + PLCT ⇌ H+ + NADH + Phenylpyruvate  (cytosol)
   Genes: EGBHEG_21415

6. Phenyllactate:NADP+ oxidoreductase (rxn00998_c0), EC 1.1.1.110, 1.1.1.222
   NADP + PLCT ⇌ H+ + NADPH + Phenylpyruvate  (cytosol)
   Genes: EGBHEG_21415

7. 4-hydroxyphenyllactate:NAD+ oxidoreductase (rxn02392_c0), EC 1.1.1.110, 1.1.1.222
   NAD + HPL ⇌ H+ + NADH + p-hydroxyphenylpyruvate  (cytosol)
   Genes: EGBHEG_21415

8. (R)-3-(4-hydroxyphenyl)lactate:NAD+ 2-oxidoreductase (rxn02393_c0), EC 1.1.1.110, 1.1.1.222
   NAD + (R)-3-(4-Hydroxyphenyl)lactate ⇌ H+ + NADH + p-hydroxyphenylpyruvate  (cytosol)
   Genes: EGBHEG_21415

9. 4-Hydroxyphenyllactate:NADP+ oxidoreductase (rxn02394_c0), EC 1.1.1.110, 1.1.1.222
   NADP + HPL ⇌ H+ + NADPH + p-hydroxyphenylpyruvate  (cytosol)
   Genes: EGBHEG_21415

10. (R)-3-(4-hydroxyphenyl)lactate:NADP+ 2-oxidoreductase (rxn02395_c0), EC 1.1.1.110, 1.1.1.222
   NADP + (R)-3-(4-Hydroxyphenyl)lactate ⇌ H+ + NADPH + p-hydroxyphenylpyruvate  (cytosol)
   Genes: EGBHEG_21415

11. 3-hydroxybenzaldehyde:NAD+ oxidoreductase (rxn07482_c0), EC 1.2.1.64
   H2O + NAD + 3-Hydroxybenzaldehyde ⇌ 2 H+ + NADH + 3-Hydroxybenzoate  (cytosol)
   Genes: EGBHEG_04120 or EGBHEG_26430 or EGBHEG_26450

12. (E)-cinnamoyl-CoA:(R)-phenyllactate CoA-transferase (rxn07603_c0), EC 2.8.3.17
   H+ + PLCT + Cinnamoyl-CoA → (E)-Cinnamate + (R)-Phenyllactyl-CoA  (cytosol)

13. 3-(aryl)acryloyl-CoA:(R)-3-(aryl)lactate CoA-transferase (rxn43343_c0), EC 2.8.3.17
   Indolelactate + (E)-3-(indol-3-yl)acryloyl-CoA ⇌ (R)-3-(indol-3-yl)lactoyl-CoA + (2E)-3-(1H-indol-3-yl)prop-2-enoate  (cytosol)

14. 3-(aryl)acryloyl-CoA:(R)-3-(aryl)lactate CoA-transferase (rxn46948_c0), EC 2.8.3.17
   4-Coumaroyl-CoA + (R)-3-(4-Hydroxyphenyl)lactate ⇌ 4-Coumarate + (2R)-2-hydroxy-3-(4-hydroxyphenyl)propanoyl-CoA  (cytosol)

Genes: EGBHEG_00200, EGBHEG_09735, EGBHEG_10665, EGBHEG_04120, EGBHEG_26430, EGBHEG_26450, EGBHEG_21415